Rhodopseudomonas palustris CGA009 (jmcamza/biotech-strains-gems): NAD Metabolism
Organism: Rhodopseudomonas palustris CGA009
4 reactions and 3 genes.
The model file names no subsystems; reactions are grouped by the subsystem or pathway that their identifiers have in BiGG, VMH, KEGG or MetaCyc, so a group may be only a fragment of its pathway.

1. Nicotinate-mononucleotide adenylyltransferase, EC 6.3.5.1
   ATP + Deamino-NAD+ + L-Glutamine + H2O => AMP + L-Glutamate + H+ + NAD+ + Diphosphate  (cytosol)
   Genes: I8G32_RS10165 [WP_011157541_1]

2. Nicotinamide ribonucleotide phosphohydrolase, EC 3.1.3.5
   H2O + NMN => Phosphate + N Ribosylnicotinamide C11H15N2O5  (cytosol)
   Genes: sucC [WP_011155759_1] or soxB [WP_011159999_1]

3. Nucleotide phosphatase, EC 2.4.2.1
   H+ + Nicotinate + Alpha-D-Ribose 1-phosphate => Phosphate + Nicotinate D-ribonucleoside  (cytosol)

4. Nicotinate D-ribonucleotide synthase (ATP), EC 2.7.1.173
   ATP + Nicotinate D-ribonucleoside => ADP + H+ + Nicotinate D-ribonucleotide  (cytosol)
   Genes: sucC [WP_011155759_1] or soxB [WP_011159999_1]